One subsystem of Rhodosporidium toruloides-GEM_v1.3.0 (ranaabarghout/kinGEMs), a genome-scale metabolic model of Rhodotorula toruloides NP11: 4 reactions and 4 genes.
The model file names no subsystems; reactions are grouped by the subsystem or pathway that their identifiers have in BiGG, VMH, KEGG or MetaCyc, so a group may be only a fragment of its pathway.

1. acetyl-CoA carboxylase, reaction, EC 6.3.4.14
   acetyl-CoA + ATP + bicarbonate => ADP + H+ + malonyl-CoA + phosphate  (cytoplasm)
   Genes: RHTO_02161 and RHTO_02004
   Note: Identified from homology to Yarrowia lipolytica

2. adenosylmethionine-8-amino-7-oxononanoate transaminase, EC 2.6.1.62
   8-amino-7-oxononanoate + S-adenosyl-L-methionine => 7,8-diaminononanoate + S-adenosyl-4-methylthio-2-oxobutanoate  (cytoplasm)
   Genes: RHTO_02358
   Note: Identified from homology, manual curation

3. biotin synthase, EC 2.8.1.6
   dethiobiotin + polysulphur => biotin + 2 H+  (cytoplasm)
   Genes: RHTO_00205
   Note: Included by getModelFromHomology

4. biotin-[acetyl-CoA-carboxylase] ligase, EC 6.3.4.-, 6.3.4.10, 6.3.4.11, 6.3.4.15, 6.3.4.9
   ATP + biotin + H+ => biotinyl-5'-AMP + diphosphate  (cytoplasm)
   Genes: RHTO_02161
   Note: Included by getModelFromHomology

Genes: RHTO_02161, RHTO_02004, RHTO_02358, RHTO_00205

Subsystem: Biotin metabolism